One subsystem of ecModel_batch (SysBioChalmers/EnzymeConstrained_humanModels), a genome-scale metabolic model of Homo sapiens: 332 reactions and 29 genes (part 3 of 3).

reaction | equation | compartment | EC | gene rule | PMID
(No21) | 8.4175e-07 prot_Q86TX2 [extracellular] + pmet_HMR_6486 [mitochondria] → 7-carboxy-alpha-chromanol [mitochondria] + AMP [mitochondria] + 2 H+ [mitochondria] + H2O2 [mitochondria] + NADH [mitochondria] + PPi [mitochondria] + propanoyl-CoA [mitochondria] | several | - | ACOT1 | -
(No22) | 4.5612e-06 prot_Q9UHK6 [extracellular] + pmet_HMR_6486 [mitochondria] → 7-carboxy-alpha-chromanol [mitochondria] + AMP [mitochondria] + 2 H+ [mitochondria] + H2O2 [mitochondria] + NADH [mitochondria] + PPi [mitochondria] + propanoyl-CoA [mitochondria] | several | - | AMACR | -
(No2) | 1.5288e-07 prot_Q99714 [extracellular] + pmet_HMR_6484 [mitochondria] → 9-carboxy-alpha-chromanol [mitochondria] + acetyl-CoA [mitochondria] + AMP [mitochondria] + 2 H+ [mitochondria] + H2O2 [mitochondria] + NADH [mitochondria] + PPi [mitochondria] | several | - | HSD17B10 | -
(No3) | 2.3837e-06 prot_P40939 [extracellular] + pmet_HMR_6484 [mitochondria] → 9-carboxy-alpha-chromanol [mitochondria] + acetyl-CoA [mitochondria] + AMP [mitochondria] + 2 H+ [mitochondria] + H2O2 [mitochondria] + NADH [mitochondria] + PPi [mitochondria] | several | - | HADHA | -
(No4) | 12.8601 prot_O15254 [extracellular] + pmet_HMR_6484 [mitochondria] → 9-carboxy-alpha-chromanol [mitochondria] + acetyl-CoA [mitochondria] + AMP [mitochondria] + 2 H+ [mitochondria] + H2O2 [mitochondria] + NADH [mitochondria] + PPi [mitochondria] | several | - | ACOX3 | -
(No5) | 8.4175e-07 prot_O00154 [extracellular] + pmet_HMR_6484 [mitochondria] → 9-carboxy-alpha-chromanol [mitochondria] + acetyl-CoA [mitochondria] + AMP [mitochondria] + 2 H+ [mitochondria] + H2O2 [mitochondria] + NADH [mitochondria] + PPi [mitochondria] | several | - | ACOT7 | -
(No6) | 1.5964e-07 prot_O14734 [extracellular] + pmet_HMR_6484 [mitochondria] → 9-carboxy-alpha-chromanol [mitochondria] + acetyl-CoA [mitochondria] + AMP [mitochondria] + 2 H+ [mitochondria] + H2O2 [mitochondria] + NADH [mitochondria] + PPi [mitochondria] | several | - | ACOT8 | -
(No7) | 8.4175e-07 prot_P49753 [extracellular] + pmet_HMR_6484 [mitochondria] → 9-carboxy-alpha-chromanol [mitochondria] + acetyl-CoA [mitochondria] + AMP [mitochondria] + 2 H+ [mitochondria] + H2O2 [mitochondria] + NADH [mitochondria] + PPi [mitochondria] | several | - | ACOT2 | -
(No8) | 4.9017e-08 prot_P30084 [extracellular] + pmet_HMR_6484 [mitochondria] → 9-carboxy-alpha-chromanol [mitochondria] + acetyl-CoA [mitochondria] + AMP [mitochondria] + 2 H+ [mitochondria] + H2O2 [mitochondria] + NADH [mitochondria] + PPi [mitochondria] | several | - | ECHS1 | -
(No9) | 4.6296e-05 prot_Q6PCB7 [extracellular] + pmet_HMR_6484 [mitochondria] → 9-carboxy-alpha-chromanol [mitochondria] + acetyl-CoA [mitochondria] + AMP [mitochondria] + 2 H+ [mitochondria] + H2O2 [mitochondria] + NADH [mitochondria] + PPi [mitochondria] | several | - | SLC27A1 | -
(No10) | 1.4172e-06 prot_P51659 [extracellular] + pmet_HMR_6484 [mitochondria] → 9-carboxy-alpha-chromanol [mitochondria] + acetyl-CoA [mitochondria] + AMP [mitochondria] + 2 H+ [mitochondria] + H2O2 [mitochondria] + NADH [mitochondria] + PPi [mitochondria] | several | - | HSD17B4 | -
(No11) | 1.8769e-05 prot_P55084 [extracellular] + pmet_HMR_6484 [mitochondria] → 9-carboxy-alpha-chromanol [mitochondria] + acetyl-CoA [mitochondria] + AMP [mitochondria] + 2 H+ [mitochondria] + H2O2 [mitochondria] + NADH [mitochondria] + PPi [mitochondria] | several | - | HADHB | -
(No12) | 1.5288e-07 prot_Q16836 [extracellular] + pmet_HMR_6484 [mitochondria] → 9-carboxy-alpha-chromanol [mitochondria] + acetyl-CoA [mitochondria] + AMP [mitochondria] + 2 H+ [mitochondria] + H2O2 [mitochondria] + NADH [mitochondria] + PPi [mitochondria] | several | - | HADH | -
(No13) | 0.0095785 prot_O14975 [extracellular] + pmet_HMR_6484 [mitochondria] → 9-carboxy-alpha-chromanol [mitochondria] + acetyl-CoA [mitochondria] + AMP [mitochondria] + 2 H+ [mitochondria] + H2O2 [mitochondria] + NADH [mitochondria] + PPi [mitochondria] | several | - | SLC27A2 | -
(No14) | 4.6296e-05 prot_Q5K4L6 [extracellular] + pmet_HMR_6484 [mitochondria] → 9-carboxy-alpha-chromanol [mitochondria] + acetyl-CoA [mitochondria] + AMP [mitochondria] + 2 H+ [mitochondria] + H2O2 [mitochondria] + NADH [mitochondria] + PPi [mitochondria] | several | - | SLC27A3 | -
(No15) | 4.6296e-05 prot_Q4L235 [extracellular] + pmet_HMR_6484 [mitochondria] → 9-carboxy-alpha-chromanol [mitochondria] + acetyl-CoA [mitochondria] + AMP [mitochondria] + 2 H+ [mitochondria] + H2O2 [mitochondria] + NADH [mitochondria] + PPi [mitochondria] | several | - | AASDH | -
(No16) | 12.8601 prot_Q15067 [extracellular] + pmet_HMR_6484 [mitochondria] → 9-carboxy-alpha-chromanol [mitochondria] + acetyl-CoA [mitochondria] + AMP [mitochondria] + 2 H+ [mitochondria] + H2O2 [mitochondria] + NADH [mitochondria] + PPi [mitochondria] | several | - | ACOX1 | -
(No17) | 4.6296e-05 prot_Q96CM8 [extracellular] + pmet_HMR_6484 [mitochondria] → 9-carboxy-alpha-chromanol [mitochondria] + acetyl-CoA [mitochondria] + AMP [mitochondria] + 2 H+ [mitochondria] + H2O2 [mitochondria] + NADH [mitochondria] + PPi [mitochondria] | several | - | ACSF2 | -
(No18) | 4.6296e-05 prot_Q6P1M0 [extracellular] + pmet_HMR_6484 [mitochondria] → 9-carboxy-alpha-chromanol [mitochondria] + acetyl-CoA [mitochondria] + AMP [mitochondria] + 2 H+ [mitochondria] + H2O2 [mitochondria] + NADH [mitochondria] + PPi [mitochondria] | several | - | SLC27A4 | -
(No19) | 1.8769e-05 prot_P42765 [extracellular] + pmet_HMR_6484 [mitochondria] → 9-carboxy-alpha-chromanol [mitochondria] + acetyl-CoA [mitochondria] + AMP [mitochondria] + 2 H+ [mitochondria] + H2O2 [mitochondria] + NADH [mitochondria] + PPi [mitochondria] | several | - | ACAA2 | -
(No20) | 4.6296e-05 prot_Q4G176 [extracellular] + pmet_HMR_6484 [mitochondria] → 9-carboxy-alpha-chromanol [mitochondria] + acetyl-CoA [mitochondria] + AMP [mitochondria] + 2 H+ [mitochondria] + H2O2 [mitochondria] + NADH [mitochondria] + PPi [mitochondria] | several | - | ACSF3 | -
(No21) | 8.4175e-07 prot_Q86TX2 [extracellular] + pmet_HMR_6484 [mitochondria] → 9-carboxy-alpha-chromanol [mitochondria] + acetyl-CoA [mitochondria] + AMP [mitochondria] + 2 H+ [mitochondria] + H2O2 [mitochondria] + NADH [mitochondria] + PPi [mitochondria] | several | - | ACOT1 | -
(No22) | 4.5612e-06 prot_Q9UHK6 [extracellular] + pmet_HMR_6484 [mitochondria] → 9-carboxy-alpha-chromanol [mitochondria] + acetyl-CoA [mitochondria] + AMP [mitochondria] + 2 H+ [mitochondria] + H2O2 [mitochondria] + NADH [mitochondria] + PPi [mitochondria] | several | - | AMACR | -
(No1) | alpha-tocotrienol [cytosol] + H+ [cytosol] + NADPH [cytosol] + O2 [cytosol] + 0.0006065 prot_Q9HBI6 [extracellular] → 13-hydroxy-alpha-tocotrienol [cytosol] + H2O [cytosol] + NADP+ [cytosol] | several | - | CYP4F11 | -
(No1) | 13-hydroxy-alpha-tocotrienol [cytosol] + H+ [cytosol] + 2 NADPH [cytosol] + 2 O2 [cytosol] + 0.0006065 prot_Q9HBI6 [extracellular] → 13-carboxy-alpha-tocotrienol [cytosol] + 3 H2O [cytosol] + 2 NADP+ [cytosol] | several | - | CYP4F11 | -
(arm) | 13-carboxy-alpha-tocotrienol + ATP + CoA + 2 H2O + NAD+ → pmet_HMR_6432 | mitochondria | - | ACAA1 or HSD17B10 or HADHA or ACOX3 or ACOT7 or ACOT8 or ACOT2 or ECHS1 or SLC27A1 or HSD17B4 or HADHB or HADH or SLC27A2 or SLC27A3 or AASDH or ACOX1 or ACSF2 or SLC27A4 or ACAA2 or ACSF3 or ACOT1 or AMACR | -
(No1) | 1.8769e-05 prot_P09110 [extracellular] + pmet_HMR_6432 [mitochondria] → 11-carboxy-alpha-tocotrienol [mitochondria] + AMP [mitochondria] + 2 H+ [mitochondria] + NADH [mitochondria] + PPi [mitochondria] + propanoyl-CoA [mitochondria] | several | - | ACAA1 | -
(arm) | 11-carboxy-alpha-tocotrienol + ATP + CoA + 2 H2O + NAD+ + O2 → pmet_HMR_6433 | mitochondria | - | ACAA1 or HSD17B10 or HADHA or ACOX3 or ACOT7 or ACOT8 or DECR1 or ACOT2 or ECHS1 or SLC27A1 or HSD17B4 or HADHB or HADH or SLC27A2 or SLC27A3 or AASDH or ACOX1 or ACSF2 or SLC27A4 or ACAA2 or ECI1 or ACSF3 or ACOT1 or ECI2 or AMACR or DECR2 | -
(No1) | 1.8769e-05 prot_P09110 [extracellular] + pmet_HMR_6433 [mitochondria] → 9-carboxy-alpha-tocotrienol [mitochondria] + acetyl-CoA [mitochondria] + AMP [mitochondria] + 2 H+ [mitochondria] + H2O2 [mitochondria] + NADH [mitochondria] + PPi [mitochondria] | several | - | ACAA1 | -
HMR_6434 | 9-carboxy-alpha-tocotrienol + ATP + CoA + 2 H2O + NAD+ → 7-carboxy-alpha-tocotrienol + AMP + 2 H+ + NADH + PPi + propanoyl-CoA | mitochondria | - | - | -
(arm) | 7-carboxy-alpha-tocotrienol + ATP + CoA + 2 H2O + O2 → pmet_HMR_6435 | mitochondria | - | ACAA1 or HSD17B10 or HADHA or ACOX3 or ACOT7 or ACOT8 or DECR1 or ACOT2 or ECHS1 or SLC27A1 or HSD17B4 or HADHB or HADH or SLC27A2 or SLC27A3 or AASDH or ACOX1 or ACSF2 or SLC27A4 or ACAA2 or ECI1 or ACSF3 or ACOT1 or ECI2 or AMACR or DECR2 | -
(No1) | 1.8769e-05 prot_P09110 [extracellular] + pmet_HMR_6435 [mitochondria] → 5-carboxy-alpha-chromanol [mitochondria] + acetyl-CoA [mitochondria] + AMP [mitochondria] + H+ [mitochondria] + H2O2 [mitochondria] + PPi [mitochondria] | several | - | ACAA1 | -
(No2) | 1.5288e-07 prot_Q99714 [extracellular] + pmet_HMR_6435 [mitochondria] → 5-carboxy-alpha-chromanol [mitochondria] + acetyl-CoA [mitochondria] + AMP [mitochondria] + H+ [mitochondria] + H2O2 [mitochondria] + PPi [mitochondria] | several | - | HSD17B10 | -
(No3) | 2.3837e-06 prot_P40939 [extracellular] + pmet_HMR_6435 [mitochondria] → 5-carboxy-alpha-chromanol [mitochondria] + acetyl-CoA [mitochondria] + AMP [mitochondria] + H+ [mitochondria] + H2O2 [mitochondria] + PPi [mitochondria] | several | - | HADHA | -
(No4) | 12.8601 prot_O15254 [extracellular] + pmet_HMR_6435 [mitochondria] → 5-carboxy-alpha-chromanol [mitochondria] + acetyl-CoA [mitochondria] + AMP [mitochondria] + H+ [mitochondria] + H2O2 [mitochondria] + PPi [mitochondria] | several | - | ACOX3 | -
(No5) | 8.4175e-07 prot_O00154 [extracellular] + pmet_HMR_6435 [mitochondria] → 5-carboxy-alpha-chromanol [mitochondria] + acetyl-CoA [mitochondria] + AMP [mitochondria] + H+ [mitochondria] + H2O2 [mitochondria] + PPi [mitochondria] | several | - | ACOT7 | -
(No6) | 1.5964e-07 prot_O14734 [extracellular] + pmet_HMR_6435 [mitochondria] → 5-carboxy-alpha-chromanol [mitochondria] + acetyl-CoA [mitochondria] + AMP [mitochondria] + H+ [mitochondria] + H2O2 [mitochondria] + PPi [mitochondria] | several | - | ACOT8 | -
(No7) | 6.4094e-05 prot_Q16698 [extracellular] + pmet_HMR_6435 [mitochondria] → 5-carboxy-alpha-chromanol [mitochondria] + acetyl-CoA [mitochondria] + AMP [mitochondria] + H+ [mitochondria] + H2O2 [mitochondria] + PPi [mitochondria] | several | - | DECR1 | -
(No8) | 8.4175e-07 prot_P49753 [extracellular] + pmet_HMR_6435 [mitochondria] → 5-carboxy-alpha-chromanol [mitochondria] + acetyl-CoA [mitochondria] + AMP [mitochondria] + H+ [mitochondria] + H2O2 [mitochondria] + PPi [mitochondria] | several | - | ACOT2 | -
(No9) | 4.9017e-08 prot_P30084 [extracellular] + pmet_HMR_6435 [mitochondria] → 5-carboxy-alpha-chromanol [mitochondria] + acetyl-CoA [mitochondria] + AMP [mitochondria] + H+ [mitochondria] + H2O2 [mitochondria] + PPi [mitochondria] | several | - | ECHS1 | -
(No10) | 4.6296e-05 prot_Q6PCB7 [extracellular] + pmet_HMR_6435 [mitochondria] → 5-carboxy-alpha-chromanol [mitochondria] + acetyl-CoA [mitochondria] + AMP [mitochondria] + H+ [mitochondria] + H2O2 [mitochondria] + PPi [mitochondria] | several | - | SLC27A1 | -
(No11) | 3.858e-09 prot_P51659 [extracellular] + pmet_HMR_6435 [mitochondria] → 5-carboxy-alpha-chromanol [mitochondria] + acetyl-CoA [mitochondria] + AMP [mitochondria] + H+ [mitochondria] + H2O2 [mitochondria] + PPi [mitochondria] | several | - | HSD17B4 | -
(No12) | 1.8769e-05 prot_P55084 [extracellular] + pmet_HMR_6435 [mitochondria] → 5-carboxy-alpha-chromanol [mitochondria] + acetyl-CoA [mitochondria] + AMP [mitochondria] + H+ [mitochondria] + H2O2 [mitochondria] + PPi [mitochondria] | several | - | HADHB | -
(No13) | 1.5288e-07 prot_Q16836 [extracellular] + pmet_HMR_6435 [mitochondria] → 5-carboxy-alpha-chromanol [mitochondria] + acetyl-CoA [mitochondria] + AMP [mitochondria] + H+ [mitochondria] + H2O2 [mitochondria] + PPi [mitochondria] | several | - | HADH | -
(No14) | 0.0095785 prot_O14975 [extracellular] + pmet_HMR_6435 [mitochondria] → 5-carboxy-alpha-chromanol [mitochondria] + acetyl-CoA [mitochondria] + AMP [mitochondria] + H+ [mitochondria] + H2O2 [mitochondria] + PPi [mitochondria] | several | - | SLC27A2 | -
(No15) | 4.6296e-05 prot_Q5K4L6 [extracellular] + pmet_HMR_6435 [mitochondria] → 5-carboxy-alpha-chromanol [mitochondria] + acetyl-CoA [mitochondria] + AMP [mitochondria] + H+ [mitochondria] + H2O2 [mitochondria] + PPi [mitochondria] | several | - | SLC27A3 | -
(No16) | 4.6296e-05 prot_Q4L235 [extracellular] + pmet_HMR_6435 [mitochondria] → 5-carboxy-alpha-chromanol [mitochondria] + acetyl-CoA [mitochondria] + AMP [mitochondria] + H+ [mitochondria] + H2O2 [mitochondria] + PPi [mitochondria] | several | - | AASDH | -
(No17) | 12.8601 prot_Q15067 [extracellular] + pmet_HMR_6435 [mitochondria] → 5-carboxy-alpha-chromanol [mitochondria] + acetyl-CoA [mitochondria] + AMP [mitochondria] + H+ [mitochondria] + H2O2 [mitochondria] + PPi [mitochondria] | several | - | ACOX1 | -
(No18) | 4.6296e-05 prot_Q96CM8 [extracellular] + pmet_HMR_6435 [mitochondria] → 5-carboxy-alpha-chromanol [mitochondria] + acetyl-CoA [mitochondria] + AMP [mitochondria] + H+ [mitochondria] + H2O2 [mitochondria] + PPi [mitochondria] | several | - | ACSF2 | -
(No19) | 4.6296e-05 prot_Q6P1M0 [extracellular] + pmet_HMR_6435 [mitochondria] → 5-carboxy-alpha-chromanol [mitochondria] + acetyl-CoA [mitochondria] + AMP [mitochondria] + H+ [mitochondria] + H2O2 [mitochondria] + PPi [mitochondria] | several | - | SLC27A4 | -
(No20) | 1.8769e-05 prot_P42765 [extracellular] + pmet_HMR_6435 [mitochondria] → 5-carboxy-alpha-chromanol [mitochondria] + acetyl-CoA [mitochondria] + AMP [mitochondria] + H+ [mitochondria] + H2O2 [mitochondria] + PPi [mitochondria] | several | - | ACAA2 | -
(No21) | 1.0175e-05 prot_P42126 [extracellular] + pmet_HMR_6435 [mitochondria] → 5-carboxy-alpha-chromanol [mitochondria] + acetyl-CoA [mitochondria] + AMP [mitochondria] + H+ [mitochondria] + H2O2 [mitochondria] + PPi [mitochondria] | several | - | ECI1 | -
(No22) | 4.6296e-05 prot_Q4G176 [extracellular] + pmet_HMR_6435 [mitochondria] → 5-carboxy-alpha-chromanol [mitochondria] + acetyl-CoA [mitochondria] + AMP [mitochondria] + H+ [mitochondria] + H2O2 [mitochondria] + PPi [mitochondria] | several | - | ACSF3 | -
(No23) | 8.4175e-07 prot_Q86TX2 [extracellular] + pmet_HMR_6435 [mitochondria] → 5-carboxy-alpha-chromanol [mitochondria] + acetyl-CoA [mitochondria] + AMP [mitochondria] + H+ [mitochondria] + H2O2 [mitochondria] + PPi [mitochondria] | several | - | ACOT1 | -
(No24) | 1.0175e-05 prot_O75521 [extracellular] + pmet_HMR_6435 [mitochondria] → 5-carboxy-alpha-chromanol [mitochondria] + acetyl-CoA [mitochondria] + AMP [mitochondria] + H+ [mitochondria] + H2O2 [mitochondria] + PPi [mitochondria] | several | - | ECI2 | -
(No25) | 4.5612e-06 prot_Q9UHK6 [extracellular] + pmet_HMR_6435 [mitochondria] → 5-carboxy-alpha-chromanol [mitochondria] + acetyl-CoA [mitochondria] + AMP [mitochondria] + H+ [mitochondria] + H2O2 [mitochondria] + PPi [mitochondria] | several | - | AMACR | -
(No26) | 6.4094e-05 prot_Q9NUI1 [extracellular] + pmet_HMR_6435 [mitochondria] → 5-carboxy-alpha-chromanol [mitochondria] + acetyl-CoA [mitochondria] + AMP [mitochondria] + H+ [mitochondria] + H2O2 [mitochondria] + PPi [mitochondria] | several | - | DECR2 | -
(No2) | 1.5288e-07 prot_Q99714 [extracellular] + pmet_HMR_6433 [mitochondria] → 9-carboxy-alpha-tocotrienol [mitochondria] + acetyl-CoA [mitochondria] + AMP [mitochondria] + 2 H+ [mitochondria] + H2O2 [mitochondria] + NADH [mitochondria] + PPi [mitochondria] | several | - | HSD17B10 | -
(No3) | 2.3837e-06 prot_P40939 [extracellular] + pmet_HMR_6433 [mitochondria] → 9-carboxy-alpha-tocotrienol [mitochondria] + acetyl-CoA [mitochondria] + AMP [mitochondria] + 2 H+ [mitochondria] + H2O2 [mitochondria] + NADH [mitochondria] + PPi [mitochondria] | several | - | HADHA | -
(No4) | 12.8601 prot_O15254 [extracellular] + pmet_HMR_6433 [mitochondria] → 9-carboxy-alpha-tocotrienol [mitochondria] + acetyl-CoA [mitochondria] + AMP [mitochondria] + 2 H+ [mitochondria] + H2O2 [mitochondria] + NADH [mitochondria] + PPi [mitochondria] | several | - | ACOX3 | -
(No5) | 8.4175e-07 prot_O00154 [extracellular] + pmet_HMR_6433 [mitochondria] → 9-carboxy-alpha-tocotrienol [mitochondria] + acetyl-CoA [mitochondria] + AMP [mitochondria] + 2 H+ [mitochondria] + H2O2 [mitochondria] + NADH [mitochondria] + PPi [mitochondria] | several | - | ACOT7 | -
(No6) | 1.5964e-07 prot_O14734 [extracellular] + pmet_HMR_6433 [mitochondria] → 9-carboxy-alpha-tocotrienol [mitochondria] + acetyl-CoA [mitochondria] + AMP [mitochondria] + 2 H+ [mitochondria] + H2O2 [mitochondria] + NADH [mitochondria] + PPi [mitochondria] | several | - | ACOT8 | -
(No7) | 6.4094e-05 prot_Q16698 [extracellular] + pmet_HMR_6433 [mitochondria] → 9-carboxy-alpha-tocotrienol [mitochondria] + acetyl-CoA [mitochondria] + AMP [mitochondria] + 2 H+ [mitochondria] + H2O2 [mitochondria] + NADH [mitochondria] + PPi [mitochondria] | several | - | DECR1 | -
(No8) | 8.4175e-07 prot_P49753 [extracellular] + pmet_HMR_6433 [mitochondria] → 9-carboxy-alpha-tocotrienol [mitochondria] + acetyl-CoA [mitochondria] + AMP [mitochondria] + 2 H+ [mitochondria] + H2O2 [mitochondria] + NADH [mitochondria] + PPi [mitochondria] | several | - | ACOT2 | -
(No9) | 4.9017e-08 prot_P30084 [extracellular] + pmet_HMR_6433 [mitochondria] → 9-carboxy-alpha-tocotrienol [mitochondria] + acetyl-CoA [mitochondria] + AMP [mitochondria] + 2 H+ [mitochondria] + H2O2 [mitochondria] + NADH [mitochondria] + PPi [mitochondria] | several | - | ECHS1 | -
(No10) | 4.6296e-05 prot_Q6PCB7 [extracellular] + pmet_HMR_6433 [mitochondria] → 9-carboxy-alpha-tocotrienol [mitochondria] + acetyl-CoA [mitochondria] + AMP [mitochondria] + 2 H+ [mitochondria] + H2O2 [mitochondria] + NADH [mitochondria] + PPi [mitochondria] | several | - | SLC27A1 | -
(No11) | 1.4172e-06 prot_P51659 [extracellular] + pmet_HMR_6433 [mitochondria] → 9-carboxy-alpha-tocotrienol [mitochondria] + acetyl-CoA [mitochondria] + AMP [mitochondria] + 2 H+ [mitochondria] + H2O2 [mitochondria] + NADH [mitochondria] + PPi [mitochondria] | several | - | HSD17B4 | -
(No12) | 1.8769e-05 prot_P55084 [extracellular] + pmet_HMR_6433 [mitochondria] → 9-carboxy-alpha-tocotrienol [mitochondria] + acetyl-CoA [mitochondria] + AMP [mitochondria] + 2 H+ [mitochondria] + H2O2 [mitochondria] + NADH [mitochondria] + PPi [mitochondria] | several | - | HADHB | -
(No13) | 1.5288e-07 prot_Q16836 [extracellular] + pmet_HMR_6433 [mitochondria] → 9-carboxy-alpha-tocotrienol [mitochondria] + acetyl-CoA [mitochondria] + AMP [mitochondria] + 2 H+ [mitochondria] + H2O2 [mitochondria] + NADH [mitochondria] + PPi [mitochondria] | several | - | HADH | -
(No14) | 0.0095785 prot_O14975 [extracellular] + pmet_HMR_6433 [mitochondria] → 9-carboxy-alpha-tocotrienol [mitochondria] + acetyl-CoA [mitochondria] + AMP [mitochondria] + 2 H+ [mitochondria] + H2O2 [mitochondria] + NADH [mitochondria] + PPi [mitochondria] | several | - | SLC27A2 | -
(No15) | 4.6296e-05 prot_Q5K4L6 [extracellular] + pmet_HMR_6433 [mitochondria] → 9-carboxy-alpha-tocotrienol [mitochondria] + acetyl-CoA [mitochondria] + AMP [mitochondria] + 2 H+ [mitochondria] + H2O2 [mitochondria] + NADH [mitochondria] + PPi [mitochondria] | several | - | SLC27A3 | -
(No16) | 4.6296e-05 prot_Q4L235 [extracellular] + pmet_HMR_6433 [mitochondria] → 9-carboxy-alpha-tocotrienol [mitochondria] + acetyl-CoA [mitochondria] + AMP [mitochondria] + 2 H+ [mitochondria] + H2O2 [mitochondria] + NADH [mitochondria] + PPi [mitochondria] | several | - | AASDH | -
(No17) | 12.8601 prot_Q15067 [extracellular] + pmet_HMR_6433 [mitochondria] → 9-carboxy-alpha-tocotrienol [mitochondria] + acetyl-CoA [mitochondria] + AMP [mitochondria] + 2 H+ [mitochondria] + H2O2 [mitochondria] + NADH [mitochondria] + PPi [mitochondria] | several | - | ACOX1 | -
(No18) | 4.6296e-05 prot_Q96CM8 [extracellular] + pmet_HMR_6433 [mitochondria] → 9-carboxy-alpha-tocotrienol [mitochondria] + acetyl-CoA [mitochondria] + AMP [mitochondria] + 2 H+ [mitochondria] + H2O2 [mitochondria] + NADH [mitochondria] + PPi [mitochondria] | several | - | ACSF2 | -
(No19) | 4.6296e-05 prot_Q6P1M0 [extracellular] + pmet_HMR_6433 [mitochondria] → 9-carboxy-alpha-tocotrienol [mitochondria] + acetyl-CoA [mitochondria] + AMP [mitochondria] + 2 H+ [mitochondria] + H2O2 [mitochondria] + NADH [mitochondria] + PPi [mitochondria] | several | - | SLC27A4 | -
(No20) | 1.8769e-05 prot_P42765 [extracellular] + pmet_HMR_6433 [mitochondria] → 9-carboxy-alpha-tocotrienol [mitochondria] + acetyl-CoA [mitochondria] + AMP [mitochondria] + 2 H+ [mitochondria] + H2O2 [mitochondria] + NADH [mitochondria] + PPi [mitochondria] | several | - | ACAA2 | -
(No21) | 1.0175e-05 prot_P42126 [extracellular] + pmet_HMR_6433 [mitochondria] → 9-carboxy-alpha-tocotrienol [mitochondria] + acetyl-CoA [mitochondria] + AMP [mitochondria] + 2 H+ [mitochondria] + H2O2 [mitochondria] + NADH [mitochondria] + PPi [mitochondria] | several | - | ECI1 | -
(No22) | 4.6296e-05 prot_Q4G176 [extracellular] + pmet_HMR_6433 [mitochondria] → 9-carboxy-alpha-tocotrienol [mitochondria] + acetyl-CoA [mitochondria] + AMP [mitochondria] + 2 H+ [mitochondria] + H2O2 [mitochondria] + NADH [mitochondria] + PPi [mitochondria] | several | - | ACSF3 | -
(No23) | 8.4175e-07 prot_Q86TX2 [extracellular] + pmet_HMR_6433 [mitochondria] → 9-carboxy-alpha-tocotrienol [mitochondria] + acetyl-CoA [mitochondria] + AMP [mitochondria] + 2 H+ [mitochondria] + H2O2 [mitochondria] + NADH [mitochondria] + PPi [mitochondria] | several | - | ACOT1 | -
(No24) | 1.0175e-05 prot_O75521 [extracellular] + pmet_HMR_6433 [mitochondria] → 9-carboxy-alpha-tocotrienol [mitochondria] + acetyl-CoA [mitochondria] + AMP [mitochondria] + 2 H+ [mitochondria] + H2O2 [mitochondria] + NADH [mitochondria] + PPi [mitochondria] | several | - | ECI2 | -
(No25) | 4.5612e-06 prot_Q9UHK6 [extracellular] + pmet_HMR_6433 [mitochondria] → 9-carboxy-alpha-tocotrienol [mitochondria] + acetyl-CoA [mitochondria] + AMP [mitochondria] + 2 H+ [mitochondria] + H2O2 [mitochondria] + NADH [mitochondria] + PPi [mitochondria] | several | - | AMACR | -
(No26) | 6.4094e-05 prot_Q9NUI1 [extracellular] + pmet_HMR_6433 [mitochondria] → 9-carboxy-alpha-tocotrienol [mitochondria] + acetyl-CoA [mitochondria] + AMP [mitochondria] + 2 H+ [mitochondria] + H2O2 [mitochondria] + NADH [mitochondria] + PPi [mitochondria] | several | - | DECR2 | -
(No2) | 1.5288e-07 prot_Q99714 [extracellular] + pmet_HMR_6432 [mitochondria] → 11-carboxy-alpha-tocotrienol [mitochondria] + AMP [mitochondria] + 2 H+ [mitochondria] + NADH [mitochondria] + PPi [mitochondria] + propanoyl-CoA [mitochondria] | several | - | HSD17B10 | -
(No3) | 2.3837e-06 prot_P40939 [extracellular] + pmet_HMR_6432 [mitochondria] → 11-carboxy-alpha-tocotrienol [mitochondria] + AMP [mitochondria] + 2 H+ [mitochondria] + NADH [mitochondria] + PPi [mitochondria] + propanoyl-CoA [mitochondria] | several | - | HADHA | -
(No4) | 12.8601 prot_O15254 [extracellular] + pmet_HMR_6432 [mitochondria] → 11-carboxy-alpha-tocotrienol [mitochondria] + AMP [mitochondria] + 2 H+ [mitochondria] + NADH [mitochondria] + PPi [mitochondria] + propanoyl-CoA [mitochondria] | several | - | ACOX3 | -
(No5) | 8.4175e-07 prot_O00154 [extracellular] + pmet_HMR_6432 [mitochondria] → 11-carboxy-alpha-tocotrienol [mitochondria] + AMP [mitochondria] + 2 H+ [mitochondria] + NADH [mitochondria] + PPi [mitochondria] + propanoyl-CoA [mitochondria] | several | - | ACOT7 | -
(No6) | 1.5964e-07 prot_O14734 [extracellular] + pmet_HMR_6432 [mitochondria] → 11-carboxy-alpha-tocotrienol [mitochondria] + AMP [mitochondria] + 2 H+ [mitochondria] + NADH [mitochondria] + PPi [mitochondria] + propanoyl-CoA [mitochondria] | several | - | ACOT8 | -
(No7) | 8.4175e-07 prot_P49753 [extracellular] + pmet_HMR_6432 [mitochondria] → 11-carboxy-alpha-tocotrienol [mitochondria] + AMP [mitochondria] + 2 H+ [mitochondria] + NADH [mitochondria] + PPi [mitochondria] + propanoyl-CoA [mitochondria] | several | - | ACOT2 | -
(No8) | 4.9017e-08 prot_P30084 [extracellular] + pmet_HMR_6432 [mitochondria] → 11-carboxy-alpha-tocotrienol [mitochondria] + AMP [mitochondria] + 2 H+ [mitochondria] + NADH [mitochondria] + PPi [mitochondria] + propanoyl-CoA [mitochondria] | several | - | ECHS1 | -
(No9) | 4.6296e-05 prot_Q6PCB7 [extracellular] + pmet_HMR_6432 [mitochondria] → 11-carboxy-alpha-tocotrienol [mitochondria] + AMP [mitochondria] + 2 H+ [mitochondria] + NADH [mitochondria] + PPi [mitochondria] + propanoyl-CoA [mitochondria] | several | - | SLC27A1 | -
(No10) | 1.4172e-06 prot_P51659 [extracellular] + pmet_HMR_6432 [mitochondria] → 11-carboxy-alpha-tocotrienol [mitochondria] + AMP [mitochondria] + 2 H+ [mitochondria] + NADH [mitochondria] + PPi [mitochondria] + propanoyl-CoA [mitochondria] | several | - | HSD17B4 | -
(No11) | 1.8769e-05 prot_P55084 [extracellular] + pmet_HMR_6432 [mitochondria] → 11-carboxy-alpha-tocotrienol [mitochondria] + AMP [mitochondria] + 2 H+ [mitochondria] + NADH [mitochondria] + PPi [mitochondria] + propanoyl-CoA [mitochondria] | several | - | HADHB | -
(No12) | 1.5288e-07 prot_Q16836 [extracellular] + pmet_HMR_6432 [mitochondria] → 11-carboxy-alpha-tocotrienol [mitochondria] + AMP [mitochondria] + 2 H+ [mitochondria] + NADH [mitochondria] + PPi [mitochondria] + propanoyl-CoA [mitochondria] | several | - | HADH | -
(No13) | 0.0095785 prot_O14975 [extracellular] + pmet_HMR_6432 [mitochondria] → 11-carboxy-alpha-tocotrienol [mitochondria] + AMP [mitochondria] + 2 H+ [mitochondria] + NADH [mitochondria] + PPi [mitochondria] + propanoyl-CoA [mitochondria] | several | - | SLC27A2 | -
(No14) | 4.6296e-05 prot_Q5K4L6 [extracellular] + pmet_HMR_6432 [mitochondria] → 11-carboxy-alpha-tocotrienol [mitochondria] + AMP [mitochondria] + 2 H+ [mitochondria] + NADH [mitochondria] + PPi [mitochondria] + propanoyl-CoA [mitochondria] | several | - | SLC27A3 | -
(No15) | 4.6296e-05 prot_Q4L235 [extracellular] + pmet_HMR_6432 [mitochondria] → 11-carboxy-alpha-tocotrienol [mitochondria] + AMP [mitochondria] + 2 H+ [mitochondria] + NADH [mitochondria] + PPi [mitochondria] + propanoyl-CoA [mitochondria] | several | - | AASDH | -
(No16) | 12.8601 prot_Q15067 [extracellular] + pmet_HMR_6432 [mitochondria] → 11-carboxy-alpha-tocotrienol [mitochondria] + AMP [mitochondria] + 2 H+ [mitochondria] + NADH [mitochondria] + PPi [mitochondria] + propanoyl-CoA [mitochondria] | several | - | ACOX1 | -
(No17) | 4.6296e-05 prot_Q96CM8 [extracellular] + pmet_HMR_6432 [mitochondria] → 11-carboxy-alpha-tocotrienol [mitochondria] + AMP [mitochondria] + 2 H+ [mitochondria] + NADH [mitochondria] + PPi [mitochondria] + propanoyl-CoA [mitochondria] | several | - | ACSF2 | -
(No18) | 4.6296e-05 prot_Q6P1M0 [extracellular] + pmet_HMR_6432 [mitochondria] → 11-carboxy-alpha-tocotrienol [mitochondria] + AMP [mitochondria] + 2 H+ [mitochondria] + NADH [mitochondria] + PPi [mitochondria] + propanoyl-CoA [mitochondria] | several | - | SLC27A4 | -
(No19) | 1.8769e-05 prot_P42765 [extracellular] + pmet_HMR_6432 [mitochondria] → 11-carboxy-alpha-tocotrienol [mitochondria] + AMP [mitochondria] + 2 H+ [mitochondria] + NADH [mitochondria] + PPi [mitochondria] + propanoyl-CoA [mitochondria] | several | - | ACAA2 | -
(No20) | 4.6296e-05 prot_Q4G176 [extracellular] + pmet_HMR_6432 [mitochondria] → 11-carboxy-alpha-tocotrienol [mitochondria] + AMP [mitochondria] + 2 H+ [mitochondria] + NADH [mitochondria] + PPi [mitochondria] + propanoyl-CoA [mitochondria] | several | - | ACSF3 | -
(No21) | 8.4175e-07 prot_Q86TX2 [extracellular] + pmet_HMR_6432 [mitochondria] → 11-carboxy-alpha-tocotrienol [mitochondria] + AMP [mitochondria] + 2 H+ [mitochondria] + NADH [mitochondria] + PPi [mitochondria] + propanoyl-CoA [mitochondria] | several | - | ACOT1 | -
(No22) | 4.5612e-06 prot_Q9UHK6 [extracellular] + pmet_HMR_6432 [mitochondria] → 11-carboxy-alpha-tocotrienol [mitochondria] + AMP [mitochondria] + 2 H+ [mitochondria] + NADH [mitochondria] + PPi [mitochondria] + propanoyl-CoA [mitochondria] | several | - | AMACR | -
(No1) | gamma-tocotrienol [cytosol] + H+ [cytosol] + NADPH [cytosol] + O2 [cytosol] + 0.0006065 prot_Q9HBI6 [extracellular] → 13-hydroxy-gamma-tocotrienol [cytosol] + H2O [cytosol] + NADP+ [cytosol] | several | - | CYP4F11 | -
(No1) | 13-hydroxy-gamma-tocotrienol [cytosol] + H+ [cytosol] + 2 NADPH [cytosol] + 2 O2 [cytosol] + 0.0006065 prot_Q9HBI6 [extracellular] → 13-carboxy-gamma-tocotrienol [cytosol] + 3 H2O [cytosol] + 2 NADP+ [cytosol] | several | - | CYP4F11 | -
(No1) | gamma-tocopherol [cytosol] + H+ [cytosol] + NADPH [cytosol] + O2 [cytosol] + 0.0006065 prot_Q9HBI6 [extracellular] → 13-hydroxy-gamma-tocopherol [cytosol] + H2O [cytosol] + NADP+ [cytosol] | several | - | CYP4F11 | -
(No1) | 13-hydroxy-gamma-tocopherol [cytosol] + H+ [cytosol] + 2 NADPH [cytosol] + 2 O2 [cytosol] + 0.0006065 prot_Q9HBI6 [extracellular] → 13-carboxy-gamma-tocopherol [cytosol] + 3 H2O [cytosol] + 2 NADP+ [cytosol] | several | - | CYP4F11 | -
(No1) | alpha-tocopherol [cytosol] + H+ [cytosol] + NADPH [cytosol] + O2 [cytosol] + 0.0006065 prot_Q9HBI6 [extracellular] → 13-hydroxy-alpha-tocopherol [cytosol] + H2O [cytosol] + NADP+ [cytosol] | several | - | CYP4F11 | -
(No1) | 13-hydroxy-alpha-tocopherol [cytosol] + H+ [cytosol] + 2 NADPH [cytosol] + 2 O2 [cytosol] + 0.0006065 prot_Q9HBI6 [extracellular] → 13-carboxy-alpha-tocopherol [cytosol] + 3 H2O [cytosol] + 2 NADP+ [cytosol] | several | - | CYP4F11 | -
(No1) | gamma-CEHC-glucuronide [cytosol] + H2O [cytosol] + 1.0064e-06 prot_P08236 [extracellular] → gamma-carboxyethyl-hydroxychroman [cytosol] + glucuronate [cytosol] + H+ [cytosol] | several | - | GUSB | -
(reversible) (No1) | gamma-carboxyethyl-hydroxychroman [cytosol] + glucuronate [cytosol] + H+ [cytosol] + 1.0064e-06 prot_P08236 [extracellular] → gamma-CEHC-glucuronide [cytosol] + H2O [cytosol] | several | - | GUSB | -
(No1) | 3-carboxy-alpha-chromanol [cytosol] + UDP-glucuronate [cytosol] + 1.9399e-07 prot_P36537 [extracellular] → alpha-CEHC-glucuronide [cytosol] + UDP [cytosol] | several | - | UGT2B10 | -
(No1) | alpha-CEHC-glucuronide [cytosol] + H2O [cytosol] + 1.0064e-06 prot_P08236 [extracellular] → 3-carboxy-alpha-chromanol [cytosol] + glucuronate [cytosol] + H+ [cytosol] | several | - | GUSB | -

Subsystem: Vitamin E metabolism